bin38.mdl (vicru93/Community-scale-metabolic-modelling-in-AD): Pyrimidine metabolism
Organism: an organism or community that the file does not name
52 reactions and 63 genes.
The model file names no subsystems; reactions are grouped by the subsystem or pathway that their identifiers have in BiGG, VMH, KEGG or MetaCyc, so a group may be only a fragment of its pathway.

reaction | equation | compartment | EC | gene rule | PMID
ATP:CMP phosphotransferase | ATP + CMP + H+ ⇌ ADP + CDP | cytosol | 2.7.4.14, 2.7.4.25 | bin38_IDBA_re-assembly_contigs.fa_assembly.RAST.CDS.70_mRNA and bin38_IDBA_re-assembly_contigs.fa_assembly.RAST.CDS.70 | -
ATP:CDP phosphotransferase | ATP + CDP ⇌ ADP + CTP | cytosol | 2.7.4.6 | bin38_IDBA_re-assembly_contigs.fa_assembly.RAST.CDS.955 and bin38_IDBA_re-assembly_contigs.fa_assembly.RAST.CDS.955_mRNA | -
2'-Deoxyuridine 5'-triphosphate:oxydized-thioredoxin 2'-oxidoreductase | CTP + trdrd → H2O + dCTP + trdox | cytosol | 1.17.4.2 | bin38_IDBA_re-assembly_contigs.fa_assembly.RAST.CDS.1304 and bin38_IDBA_re-assembly_contigs.fa_assembly.RAST.CDS.1219 and bin38_IDBA_re-assembly_contigs.fa_assembly.RAST.CDS.1219_mRNA and bin38_IDBA_re-assembly_contigs.fa_assembly.RAST.CDS.1304_mRNA | -
ATP:dCDP phosphotransferase | ATP + dCDP ⇌ ADP + dCTP | cytosol | 2.7.4.6 | bin38_IDBA_re-assembly_contigs.fa_assembly.RAST.CDS.955 and bin38_IDBA_re-assembly_contigs.fa_assembly.RAST.CDS.955_mRNA | -
dCTP:cytidine 5'-phosphotransferase | dCTP + Cytidine ⇌ CMP + H+ + dCDP | cytosol | 2.7.1.48 | bin38_IDBA_re-assembly_contigs.fa_assembly.RAST.CDS.2277 and bin38_IDBA_re-assembly_contigs.fa_assembly.RAST.CDS.2277_mRNA and bin38_IDBA_re-assembly_contigs.fa_assembly.RAST.CDS.1770 and bin38_IDBA_re-assembly_contigs.fa_assembly.RAST.CDS.1770_mRNA | -
ATP:dCMP phosphotransferase | ATP + H+ + dCMP ⇌ ADP + dCDP | cytosol | 2.7.4.14, 2.7.4.25 | bin38_IDBA_re-assembly_contigs.fa_assembly.RAST.CDS.70_mRNA and bin38_IDBA_re-assembly_contigs.fa_assembly.RAST.CDS.70 | -
dCTP:uridine 5'-phosphotransferase | Uridine + dCTP ⇌ H+ + UMP + dCDP | cytosol | 2.7.1.48 | bin38_IDBA_re-assembly_contigs.fa_assembly.RAST.CDS.2277 and bin38_IDBA_re-assembly_contigs.fa_assembly.RAST.CDS.2277_mRNA and bin38_IDBA_re-assembly_contigs.fa_assembly.RAST.CDS.1770 and bin38_IDBA_re-assembly_contigs.fa_assembly.RAST.CDS.1770_mRNA | -
dATP:uridine 5'-phosphotransferase | dATP + Uridine ⇌ H+ + UMP + dADP | cytosol | 2.7.1.48 | bin38_IDBA_re-assembly_contigs.fa_assembly.RAST.CDS.2277 and bin38_IDBA_re-assembly_contigs.fa_assembly.RAST.CDS.2277_mRNA and bin38_IDBA_re-assembly_contigs.fa_assembly.RAST.CDS.1770 and bin38_IDBA_re-assembly_contigs.fa_assembly.RAST.CDS.1770_mRNA | -
Uridine 5'-monophosphate phosphohydrolase | H2O + UMP → Phosphate + Uridine | cytosol | 3.1.3.5 | (bin38_IDBA_re-assembly_contigs.fa_assembly.RAST.CDS.414 and bin38_IDBA_re-assembly_contigs.fa_assembly.RAST.CDS.414_mRNA and bin38_IDBA_re-assembly_contigs.fa_assembly.RAST.CDS.1143_mRNA and bin38_IDBA_re-assembly_contigs.fa_assembly.RAST.CDS.1143) or (bin38_IDBA_re-assembly_contigs.fa_assembly.RAST.CDS.2242_mRNA and bin38_IDBA_re-assembly_contigs.fa_assembly.RAST.CDS.2242) or (bin38_IDBA_re-assembly_contigs.fa_assembly.RAST.CDS.2174 and bin38_IDBA_re-assembly_contigs.fa_assembly.RAST.CDS.2174_mRNA) | -
dTTP:uridine 5'-phosphotransferase | Uridine + TTP → H+ + UMP + dTDP | cytosol | 2.7.1.48 | bin38_IDBA_re-assembly_contigs.fa_assembly.RAST.CDS.2277 and bin38_IDBA_re-assembly_contigs.fa_assembly.RAST.CDS.2277_mRNA and bin38_IDBA_re-assembly_contigs.fa_assembly.RAST.CDS.1770 and bin38_IDBA_re-assembly_contigs.fa_assembly.RAST.CDS.1770_mRNA | -
dGTP:uridine 5'-phosphotransferase | dGTP + Uridine ⇌ H+ + UMP + dGDP | cytosol | 2.7.1.48 | bin38_IDBA_re-assembly_contigs.fa_assembly.RAST.CDS.2277 and bin38_IDBA_re-assembly_contigs.fa_assembly.RAST.CDS.2277_mRNA and bin38_IDBA_re-assembly_contigs.fa_assembly.RAST.CDS.1770 and bin38_IDBA_re-assembly_contigs.fa_assembly.RAST.CDS.1770_mRNA | -
ATP:UMP phosphotransferase | ATP + H+ + UMP ⇌ ADP + UDP | cytosol | 2.7.4.22, 2.7.4.14, 2.7.4.4 | bin38_IDBA_re-assembly_contigs.fa_assembly.RAST.CDS.639 | -
dUTP:uridine 5'-phosphotransferase | Uridine + dUTP ⇌ H+ + UMP + dUDP | cytosol | 2.7.1.48 | bin38_IDBA_re-assembly_contigs.fa_assembly.RAST.CDS.2277 and bin38_IDBA_re-assembly_contigs.fa_assembly.RAST.CDS.2277_mRNA and bin38_IDBA_re-assembly_contigs.fa_assembly.RAST.CDS.1770 and bin38_IDBA_re-assembly_contigs.fa_assembly.RAST.CDS.1770_mRNA | -
dUTP:cytidine 5'-phosphotransferase | dUTP + Cytidine ⇌ CMP + H+ + dUDP | cytosol | 2.7.1.48 | bin38_IDBA_re-assembly_contigs.fa_assembly.RAST.CDS.2277 and bin38_IDBA_re-assembly_contigs.fa_assembly.RAST.CDS.2277_mRNA and bin38_IDBA_re-assembly_contigs.fa_assembly.RAST.CDS.1770 and bin38_IDBA_re-assembly_contigs.fa_assembly.RAST.CDS.1770_mRNA | -
ATP:dUDP phosphotransferase | ATP + dUDP ⇌ ADP + dUTP | cytosol | 2.7.4.6 | bin38_IDBA_re-assembly_contigs.fa_assembly.RAST.CDS.955 and bin38_IDBA_re-assembly_contigs.fa_assembly.RAST.CDS.955_mRNA | -
ATP:dUMP phosphotransferase | ATP + H+ + dUMP ⇌ ADP + dUDP | cytosol | 2.7.4.9, 2.7.4.4 | bin38_IDBA_re-assembly_contigs.fa_assembly.RAST.CDS.2249 and bin38_IDBA_re-assembly_contigs.fa_assembly.RAST.CDS.2681_mRNA and bin38_IDBA_re-assembly_contigs.fa_assembly.RAST.CDS.2249_mRNA and bin38_IDBA_re-assembly_contigs.fa_assembly.RAST.CDS.2681 | -
dGTP:cytidine 5'-phosphotransferase | dGTP + Cytidine ⇌ CMP + H+ + dGDP | cytosol | 2.7.1.48 | bin38_IDBA_re-assembly_contigs.fa_assembly.RAST.CDS.2277 and bin38_IDBA_re-assembly_contigs.fa_assembly.RAST.CDS.2277_mRNA and bin38_IDBA_re-assembly_contigs.fa_assembly.RAST.CDS.1770 and bin38_IDBA_re-assembly_contigs.fa_assembly.RAST.CDS.1770_mRNA | -
ATP:dTDP phosphotransferase | ATP + dTDP ⇌ ADP + TTP | cytosol | 2.7.4.6 | bin38_IDBA_re-assembly_contigs.fa_assembly.RAST.CDS.955 and bin38_IDBA_re-assembly_contigs.fa_assembly.RAST.CDS.955_mRNA | -
dTTP:cytidine 5'-phosphotransferase | TTP + Cytidine → CMP + H+ + dTDP | cytosol | 2.7.1.48 | bin38_IDBA_re-assembly_contigs.fa_assembly.RAST.CDS.2277 and bin38_IDBA_re-assembly_contigs.fa_assembly.RAST.CDS.2277_mRNA and bin38_IDBA_re-assembly_contigs.fa_assembly.RAST.CDS.1770 and bin38_IDBA_re-assembly_contigs.fa_assembly.RAST.CDS.1770_mRNA | -
ATP:dTMP phosphotransferase | ATP + H+ + dTMP ⇌ ADP + dTDP | cytosol | 2.7.4.9, 2.7.4.13, 2.7.4.12 | bin38_IDBA_re-assembly_contigs.fa_assembly.RAST.CDS.2249 and bin38_IDBA_re-assembly_contigs.fa_assembly.RAST.CDS.2681_mRNA and bin38_IDBA_re-assembly_contigs.fa_assembly.RAST.CDS.2249_mRNA and bin38_IDBA_re-assembly_contigs.fa_assembly.RAST.CDS.2681 | -
UTP:uridine 5'-phosphotransferase | UTP + Uridine → UDP + H+ + UMP | cytosol | 2.7.1.48 | bin38_IDBA_re-assembly_contigs.fa_assembly.RAST.CDS.2277 and bin38_IDBA_re-assembly_contigs.fa_assembly.RAST.CDS.2277_mRNA and bin38_IDBA_re-assembly_contigs.fa_assembly.RAST.CDS.1770 and bin38_IDBA_re-assembly_contigs.fa_assembly.RAST.CDS.1770_mRNA | -
Uridine:phosphate alpha-D-ribosyltransferase | Phosphate + Uridine ⇌ Uracil + Ribose 1-phosphate | cytosol | 2.4.2.2, 2.4.2.3 | (bin38_IDBA_re-assembly_contigs.fa_assembly.RAST.CDS.970_mRNA and bin38_IDBA_re-assembly_contigs.fa_assembly.RAST.CDS.970) or (bin38_IDBA_re-assembly_contigs.fa_assembly.RAST.CDS.968 and bin38_IDBA_re-assembly_contigs.fa_assembly.RAST.CDS.968_mRNA) | -
uracil hydro-lyase (adding D-ribose 5-phosphate;pseudouridine-5'-phosphate-forming) | Uracil + ribose-5-phosphate → H2O + Pseudouridine 5'-phosphate | cytosol | 3.2.-.-, 4.2.1.70 | (bin38_IDBA_re-assembly_contigs.fa_assembly.RAST.CDS.2578 and bin38_IDBA_re-assembly_contigs.fa_assembly.RAST.CDS.2578_mRNA) or (bin38_IDBA_re-assembly_contigs.fa_assembly.RAST.CDS.1814 and bin38_IDBA_re-assembly_contigs.fa_assembly.RAST.CDS.1814_mRNA) | -
UMP:diphosphate phospho-alpha-D-ribosyltransferase | Uracil + PRPP → PPi + H+ + UMP | cytosol | 2.4.2.9 | bin38_IDBA_re-assembly_contigs.fa_assembly.RAST.CDS.1381 and bin38_IDBA_re-assembly_contigs.fa_assembly.RAST.CDS.1381_mRNA | -
deoxyuridine:orthophosphate 2-deoxy-D-ribosyltransferase | Phosphate + Deoxyuridine ⇌ Uracil + deoxyribose-1-phosphate | cytosol | 2.4.2.4, 2.4.2.23, 2.4.2.1, 2.4.2.3 | bin38_IDBA_re-assembly_contigs.fa_assembly.RAST.CDS.969 or (bin38_IDBA_re-assembly_contigs.fa_assembly.RAST.CDS.970_mRNA and bin38_IDBA_re-assembly_contigs.fa_assembly.RAST.CDS.970) | -
thymidine:phosphate deoxy-alpha-D-ribosyltransferase | Phosphate + Thymidine ⇌ Thymine + deoxyribose-1-phosphate | cytosol | 2.4.2.4, 2.4.2.2 | bin38_IDBA_re-assembly_contigs.fa_assembly.RAST.CDS.970_mRNA and bin38_IDBA_re-assembly_contigs.fa_assembly.RAST.CDS.970 | -
Cytidine:orthophosphate alpha-D-ribosyltransferase | Phosphate + Cytidine ⇌ Cytosine + Ribose 1-phosphate | cytosol | 2.4.2.2 | bin38_IDBA_re-assembly_contigs.fa_assembly.RAST.CDS.970_mRNA and bin38_IDBA_re-assembly_contigs.fa_assembly.RAST.CDS.970 | -
Cytosine aminohydrolase | H2O + H+ + Cytosine → NH3 + Uracil | cytosol | 3.5.4.1 | bin38_IDBA_re-assembly_contigs.fa_assembly.RAST.CDS.1360 and bin38_IDBA_re-assembly_contigs.fa_assembly.RAST.CDS.1360_mRNA | -
dATP:cytidine 5'-phosphotransferase | dATP + Cytidine ⇌ CMP + H+ + dADP | cytosol | 2.7.1.48 | bin38_IDBA_re-assembly_contigs.fa_assembly.RAST.CDS.2277 and bin38_IDBA_re-assembly_contigs.fa_assembly.RAST.CDS.2277_mRNA and bin38_IDBA_re-assembly_contigs.fa_assembly.RAST.CDS.1770 and bin38_IDBA_re-assembly_contigs.fa_assembly.RAST.CDS.1770_mRNA | -
NADPH:oxidized-thioredoxin oxidoreductase | NADPH + H+ + trdox ⇌ NADP + trdrd | cytosol | 1.8.1.9, 1.6.4.5 | bin38_IDBA_re-assembly_contigs.fa_assembly.RAST.CDS.2109_mRNA and bin38_IDBA_re-assembly_contigs.fa_assembly.RAST.CDS.2109 | -
2'-Deoxyuridine 5'-triphosphate:oxydized-thioredoxin 2'-oxidoreductase | UTP + trdrd → H2O + dUTP + trdox | cytosol | 1.17.4.2 | bin38_IDBA_re-assembly_contigs.fa_assembly.RAST.CDS.1304 and bin38_IDBA_re-assembly_contigs.fa_assembly.RAST.CDS.1219 and bin38_IDBA_re-assembly_contigs.fa_assembly.RAST.CDS.1219_mRNA and bin38_IDBA_re-assembly_contigs.fa_assembly.RAST.CDS.1304_mRNA | -
CTP diphosphohydrolase (diphosphate-forming) | H2O + CTP → PPi + CMP + 2 H+ | cytosol | 3.6.1.8, 3.6.1.-, 3.6.1.65 | bin38_IDBA_re-assembly_contigs.fa_assembly.RAST.CDS.358 and bin38_IDBA_re-assembly_contigs.fa_assembly.RAST.CDS.358_mRNA | -
ATP:2'-deoxy-5-hydroxymethylcytidine-5'-diphosphate phosphotransferase | ATP + 2'-Deoxy-5-hydroxymethylcytidine-5'-diphosphate → ADP + 2'-Deoxy-5-hydroxymethylcytidine-5'-triphosphate | cytosol | 2.7.4.6 | bin38_IDBA_re-assembly_contigs.fa_assembly.RAST.CDS.955 and bin38_IDBA_re-assembly_contigs.fa_assembly.RAST.CDS.955_mRNA | -
2'-Deoxycytidine 5'-monophosphate phosphohydrolase | H2O + dCMP → Phosphate + Deoxycytidine | cytosol | 3.1.3.5, 3.1.3.- | (bin38_IDBA_re-assembly_contigs.fa_assembly.RAST.CDS.414 and bin38_IDBA_re-assembly_contigs.fa_assembly.RAST.CDS.414_mRNA and bin38_IDBA_re-assembly_contigs.fa_assembly.RAST.CDS.1143_mRNA and bin38_IDBA_re-assembly_contigs.fa_assembly.RAST.CDS.1143) or (bin38_IDBA_re-assembly_contigs.fa_assembly.RAST.CDS.2242_mRNA and bin38_IDBA_re-assembly_contigs.fa_assembly.RAST.CDS.2242) or (bin38_IDBA_re-assembly_contigs.fa_assembly.RAST.CDS.2174 and bin38_IDBA_re-assembly_contigs.fa_assembly.RAST.CDS.2174_mRNA) | -
(S)-Dihydroorotate amidohydrolase | H2O + S-Dihydroorotate ⇌ H+ + N-Carbamoyl-L-aspartate | cytosol | 3.5.2.3 | bin38_IDBA_re-assembly_contigs.fa_assembly.RAST.CDS.1821 and bin38_IDBA_re-assembly_contigs.fa_assembly.RAST.CDS.1821_mRNA | -
Cytidine-5'-monophosphate phosphohydrolase | H2O + CMP → Phosphate + Cytidine | cytosol | 3.1.3.5, 3.1.3.91 | (bin38_IDBA_re-assembly_contigs.fa_assembly.RAST.CDS.414 and bin38_IDBA_re-assembly_contigs.fa_assembly.RAST.CDS.414_mRNA and bin38_IDBA_re-assembly_contigs.fa_assembly.RAST.CDS.1143_mRNA and bin38_IDBA_re-assembly_contigs.fa_assembly.RAST.CDS.1143) or (bin38_IDBA_re-assembly_contigs.fa_assembly.RAST.CDS.2242_mRNA and bin38_IDBA_re-assembly_contigs.fa_assembly.RAST.CDS.2242) or (bin38_IDBA_re-assembly_contigs.fa_assembly.RAST.CDS.2174 and bin38_IDBA_re-assembly_contigs.fa_assembly.RAST.CDS.2174_mRNA) | -
5-Methylcytosine aminohydrolase | H2O + H+ + 5-Methylcytosine → NH3 + Thymine | cytosol | 3.5.4.1 | bin38_IDBA_re-assembly_contigs.fa_assembly.RAST.CDS.1360 and bin38_IDBA_re-assembly_contigs.fa_assembly.RAST.CDS.1360_mRNA | -
P1,P4-bis(5'-uridyl)-tetraphosphate uridylohydrolase | H2O + UppppU → UTP + H+ + UMP | cytosol | 3.6.1.17 | bin38_IDBA_re-assembly_contigs.fa_assembly.RAST.CDS.2255 and bin38_IDBA_re-assembly_contigs.fa_assembly.RAST.CDS.2255_mRNA | -
Uridine triphosphate pyrophosphohydrolase | H2O + UTP → PPi + 2 H+ + UMP | cytosol | 3.6.1.8, 3.6.1.19 | bin38_IDBA_re-assembly_contigs.fa_assembly.RAST.CDS.358 and bin38_IDBA_re-assembly_contigs.fa_assembly.RAST.CDS.358_mRNA | -
UTP:L-glutamine amido-ligase (ADP-forming) | H2O + ATP + L-Glutamine + UTP → ADP + Phosphate + L-Glutamate + CTP + 2 H+ | cytosol | 6.3.4.2 | bin38_IDBA_re-assembly_contigs.fa_assembly.RAST.CDS.931_mRNA and bin38_IDBA_re-assembly_contigs.fa_assembly.RAST.CDS.931 | -
UTP:ammonia ligase(ADP-forming) | ATP + NH3 + UTP → ADP + Phosphate + CTP + 2 H+ | cytosol | 6.3.4.2 | bin38_IDBA_re-assembly_contigs.fa_assembly.RAST.CDS.931_mRNA and bin38_IDBA_re-assembly_contigs.fa_assembly.RAST.CDS.931 | -
ATP:UDP phosphotransferase | ATP + UDP ⇌ ADP + UTP | cytosol | 2.7.4.6 | bin38_IDBA_re-assembly_contigs.fa_assembly.RAST.CDS.955 and bin38_IDBA_re-assembly_contigs.fa_assembly.RAST.CDS.955_mRNA | -
hydrogen-carbonate:L-glutamine amido-ligase (ADP-forming, carbamate-phosphorylating) | H2O + 2 ATP + L-Glutamine + H2CO3 → 2 ADP + Phosphate + L-Glutamate + 2 H+ + Carbamoylphosphate | cytosol | 6.3.5.5 | bin38_IDBA_re-assembly_contigs.fa_assembly.RAST.CDS.814_mRNA and bin38_IDBA_re-assembly_contigs.fa_assembly.RAST.CDS.813 and bin38_IDBA_re-assembly_contigs.fa_assembly.RAST.CDS.813_mRNA and bin38_IDBA_re-assembly_contigs.fa_assembly.RAST.CDS.814 | -
Carbamoyl-phosphate:L-aspartate carbamoyltransferase | L-Aspartate + Carbamoylphosphate → Phosphate + H+ + N-Carbamoyl-L-aspartate | cytosol | 2.1.3.2 | (bin38_IDBA_re-assembly_contigs.fa_assembly.RAST.CDS.1818 and bin38_IDBA_re-assembly_contigs.fa_assembly.RAST.CDS.1818_mRNA) or (bin38_IDBA_re-assembly_contigs.fa_assembly.RAST.CDS.1817_mRNA and bin38_IDBA_re-assembly_contigs.fa_assembly.RAST.CDS.1817) | -
(S)-dihydroorotate:NAD+ oxidoreductase | NAD + S-Dihydroorotate ⇌ NADH + H+ + Orotate | cytosol | 1.3.1.14, 1.3.3.2 | bin38_IDBA_re-assembly_contigs.fa_assembly.RAST.CDS.1816_mRNA and bin38_IDBA_re-assembly_contigs.fa_assembly.RAST.CDS.1816 | -
Orotidine-5'-phosphate:diphosphate phospho-alpha-D-ribosyl-transferase | PRPP + Orotate → PPi + H+ + Orotidylic acid | cytosol | 2.4.2.10 | bin38_IDBA_re-assembly_contigs.fa_assembly.RAST.CDS.1820 and bin38_IDBA_re-assembly_contigs.fa_assembly.RAST.CDS.1820_mRNA | -
orotidine-5'-phosphate carboxy-lyase (UMP-forming) | H+ + Orotidylic acid → CO2 + UMP | cytosol | 4.1.1.23 | bin38_IDBA_re-assembly_contigs.fa_assembly.RAST.CDS.1819 and bin38_IDBA_re-assembly_contigs.fa_assembly.RAST.CDS.1819_mRNA | -
5,6-Dihydrouracil amidohydrolase | H2O + Hydrouracil → H+ + 3-Ureidopropanoate | cytosol | 3.5.2.2 | bin38_IDBA_re-assembly_contigs.fa_assembly.RAST.CDS.40 | -
2'-Deoxyuridine 5'-monophosphate phosphohydrolase | H2O + dUMP → Phosphate + Deoxyuridine | cytosol | 3.1.3.5 | (bin38_IDBA_re-assembly_contigs.fa_assembly.RAST.CDS.414 and bin38_IDBA_re-assembly_contigs.fa_assembly.RAST.CDS.414_mRNA and bin38_IDBA_re-assembly_contigs.fa_assembly.RAST.CDS.1143_mRNA and bin38_IDBA_re-assembly_contigs.fa_assembly.RAST.CDS.1143) or (bin38_IDBA_re-assembly_contigs.fa_assembly.RAST.CDS.2242_mRNA and bin38_IDBA_re-assembly_contigs.fa_assembly.RAST.CDS.2242) or (bin38_IDBA_re-assembly_contigs.fa_assembly.RAST.CDS.2174 and bin38_IDBA_re-assembly_contigs.fa_assembly.RAST.CDS.2174_mRNA) | -
5,6-Dihydrothymine amidohydrolase | H2O + Dihydrothymine → H+ + 3-Ureidoisobutyrate | cytosol | 3.5.2.2 | bin38_IDBA_re-assembly_contigs.fa_assembly.RAST.CDS.40 | -
5,10-Methylenetetrahydrofolate:dUMP C-methyltransferase | 5-10-Methylenetetrahydrofolate + dUMP → dTMP + Dihydrofolate | cytosol | 2.1.1.45 | - | -
Thymidylate 5'-phosphohydrolase | H2O + dTMP → Phosphate + Thymidine | cytosol | 3.1.3.5, 3.1.3.35 | (bin38_IDBA_re-assembly_contigs.fa_assembly.RAST.CDS.414 and bin38_IDBA_re-assembly_contigs.fa_assembly.RAST.CDS.414_mRNA and bin38_IDBA_re-assembly_contigs.fa_assembly.RAST.CDS.1143_mRNA and bin38_IDBA_re-assembly_contigs.fa_assembly.RAST.CDS.1143) or (bin38_IDBA_re-assembly_contigs.fa_assembly.RAST.CDS.2242_mRNA and bin38_IDBA_re-assembly_contigs.fa_assembly.RAST.CDS.2242) or (bin38_IDBA_re-assembly_contigs.fa_assembly.RAST.CDS.2174 and bin38_IDBA_re-assembly_contigs.fa_assembly.RAST.CDS.2174_mRNA) | -